A KEGG organism pathway
Organism: Thermophilibacter immobilis (Prokaryotes > Bacteria > Actinomycetota > Thermophilibacter)
The steps and any description are KEGG's general ones. This genome's genes are matched to them by orthology.
Only part of this genome's gene assignments is listed here. (part 2 of 2)

Further reactions
  Malonyl-CoA <=> Dodecanoyl-[acyl-carrier protein]. Malonyl-CoA + Acetyl-CoA <=> Dodecanoyl-[acyl-carrier protein] (R11671). Catalysed by 3-oxoacyl-[acyl-carrier protein] reductase: fabG (INP52_08810); [acyl-carrier-protein] S-malonyltransferase: INP52_08815.
  L-Aspartate <=> Oxaloacetate. L-Aspartate + 2-Oxoglutarate <=> Oxaloacetate + L-Glutamate (R00355, EC 2.6.1.1). Catalysed by aspartate aminotransferase: INP52_00545.
  Oxaloacetate <=> Phosphoenolpyruvate. ATP + Oxaloacetate <=> ADP + Phosphoenolpyruvate + CO2 (R00341, EC 4.1.1.49). Catalysed by phosphoenolpyruvate carboxykinase (ATP): pckA (INP52_05630).
  Pyruvate <=> Phosphoenolpyruvate. ATP + Pyruvate <=> ADP + Phosphoenolpyruvate (R00200, EC 2.7.1.40). Catalysed by pyruvate kinase: pyk (INP52_01930).
  Pyruvate <=> Acetyl-CoA. 2 Reduced ferredoxin + Acetyl-CoA + CO2 + 2 H+ <=> 2 Oxidized ferredoxin + Pyruvate + CoA (R01196, EC 1.2.7.1). Catalysed by pyruvate-ferredoxin/flavodoxin oxidoreductase: nifJ (INP52_09470).
  L-Tyrosine <=> 3-(4-Hydroxyphenyl)pyruvate. L-Tyrosine + 2-Oxoglutarate <=> 3-(4-Hydroxyphenyl)pyruvate + L-Glutamate (R00734, EC 2.6.1.1, 2.6.1.9). Catalysed by histidinol-phosphate aminotransferase: hisC; aspartate aminotransferase: INP52_00545.
  Dimethylallyl diphosphate <=> tRNA containing 6-isopentenyladenosine. Dimethylallyl diphosphate + tRNA adenine <=> Diphosphate + tRNA containing 6-isopentenyladenosine (R01122, EC 2.5.1.75). Catalysed by tRNA dimethylallyltransferase: miaA (INP52_04700).
  Dimethylallyl diphosphate <=> 1-Hydroxy-2-methyl-2-butenyl 4-diphosphate. Dimethylallyl diphosphate + 2 Oxidized ferredoxin + H2O <=> 1-Hydroxy-2-methyl-2-butenyl 4-diphosphate + 2 Reduced ferredoxin + 2 H+ (R08210, EC 1.17.7.4). Catalysed by 4-hydroxy-3-methylbut-2-en-1-yl diphosphate reductase: ispH.
  L-Valine <=> 3-Methyl-2-oxobutanoic acid. L-Valine + Pyruvate <=> 3-Methyl-2-oxobutanoic acid + L-Alanine (R01215, EC 2.6.1.66). Catalysed by alanine-synthesizing transaminase: INP52_00935.
  L-Glutamate <=> 2-Oxoglutarate. 2 L-Glutamate + NADP+ <=> L-Glutamine + 2-Oxoglutarate + NADPH + H+ (R00114, EC 1.4.1.13). Catalysed by glutamate synthase (NADPH) large chain: gltB (INP52_03235); glutamate synthase (NADPH) small chain: gltA (INP52_01505), INP52_02555, INP52_03240.
  L-Glutamate <=> L-Glutamyl 5-phosphate. ATP + L-Glutamate <=> ADP + L-Glutamyl 5-phosphate (R00239, EC 2.7.2.11). Catalysed by glutamate 5-kinase: proB (INP52_05410).
  L-Glutamate <=> N-Acetyl-L-glutamate. Acetyl-CoA + L-Glutamate <=> CoA + N-Acetyl-L-glutamate (R00259, EC 2.3.1.1). Catalysed by glutamate N-acetyltransferase / amino-acid N-acetyltransferase: argJ (INP52_06740).
  N-Acetyl-L-glutamate <=> N-Acetyl-L-glutamate 5-phosphate. ATP + N-Acetyl-L-glutamate <=> ADP + N-Acetyl-L-glutamate 5-phosphate (R02649, EC 2.7.2.8). Catalysed by acetylglutamate kinase: argB (INP52_06735).
  3-Phospho-D-glycerate <=> 3-Phospho-D-glyceroyl phosphate. ATP + 3-Phospho-D-glycerate <=> ADP + 3-Phospho-D-glyceroyl phosphate (R01512, EC 2.7.2.3). Catalysed by phosphoglycerate kinase: INP52_03575.
  3-Phospho-D-glycerate <=> 3-Phosphonooxypyruvate. 3-Phospho-D-glycerate + NAD+ <=> 3-Phosphonooxypyruvate + NADH + H+ (R01513, EC 1.1.1.95). Catalysed by D-3-phosphoglycerate dehydrogenase / 2-oxoglutarate reductase: INP52_04805, INP52_08155.
  L-Serine <=> Pyruvate. L-Serine <=> Pyruvate + Ammonia (R00220, EC 4.3.1.17, 4.3.1.19). Catalysed by L-serine dehydratase: sdaAA (INP52_06410); threonine dehydratase: INP52_06090.
  O-Phospho-L-serine <=> 3-Phosphonooxypyruvate. O-Phospho-L-serine + 2-Oxoglutarate <=> 3-Phosphonooxypyruvate + L-Glutamate (R04173, EC 2.6.1.52). Catalysed by phosphoserine aminotransferase: serC (INP52_04810).
  L-Cystathionine <=> L-Homocysteine. L-Cystathionine + H2O <=> L-Homocysteine + Ammonia + Pyruvate (R01286, EC 4.4.1.13). Catalysed by cysteine-S-conjugate beta-lyase: INP52_01215, INP52_07870.
  2-(2'-Methylthio)ethylmalic acid <=> 3-(2'-Methylthio)ethylmalic acid (R08620, EC 4.2.1.170). Catalysed by 3-isopropylmalate/(R)-2-methylmalate dehydratase large subunit: leuC.
  2-Oxo-5-methylthiopentanoic acid <=> Homomethionine. 2-Oxo-5-methylthiopentanoic acid + L-Amino acid <=> Homomethionine + 2-Oxo acid (R08622, EC 2.6.1.-). Catalysed by branched-chain amino acid aminotransferase: INP52_02540.
  D-Glycerate <=> 2-Phospho-D-glycerate. D-Glycerate + ATP <=> 2-Phospho-D-glycerate + ADP (R08572, EC 2.7.1.165). Catalysed by glycerate 2-kinase: INP52_04825, INP52_06795.
  2-Phospho-D-glycerate <=> Phosphoenolpyruvate. 2-Phospho-D-glycerate <=> Phosphoenolpyruvate + H2O (R00658, EC 4.2.1.11). Catalysed by enolase 1/2/3: eno (INP52_08290).
  2-Phospho-D-glycerate <=> 3-Phospho-D-glycerate (R01518, EC 5.4.2.11). Catalysed by 2,3-bisphosphoglycerate-dependent phosphoglycerate mutase: gpmA (INP52_03090); 2,3-bisphosphoglycerate-dependent phosphoglycerate mutase: INP52_05165.
  Ammonia <=> Carbamoyl phosphate. ATP + Ammonia + HCO3- <=> ADP + Carbamoyl phosphate + H2O (R00150, EC 2.7.2.2). Catalysed by carbamate kinase: arcC (INP52_07480), INP52_08370.
  Ammonia <=> L-Glutamine. L-Glutamine + H2O <=> L-Glutamate + Ammonia (R00256, EC 6.3.5.5). Catalysed by carbamoyl-phosphate synthase large subunit: carB; carbamoyl-phosphate synthase small subunit: carA.
  L-Proline <=> (S)-1-Pyrroline-5-carboxylate. L-Proline + NAD+ <=> (S)-1-Pyrroline-5-carboxylate + NADH + H+ (R01248, EC 1.5.1.2). Catalysed by pyrroline-5-carboxylate reductase: proC (INP52_06480).
  L-Proline <=> (S)-1-Pyrroline-5-carboxylate. L-Proline + NADP+ <=> (S)-1-Pyrroline-5-carboxylate + NADPH + H+ (R01251, EC 1.5.1.2). Catalysed by pyrroline-5-carboxylate reductase: proC.
  Links Glycerol and Glycerone. Glycerol + NAD+ <=> Glycerone + NADH + H+ (R01034, EC 1.1.1.6). Catalysed by glycerol dehydrogenase: INP52_06975.
  Phosphatidate <=> CDP-diacylglycerol. CTP + Phosphatidate <=> Diphosphate + CDP-diacylglycerol (R01799, EC 2.7.7.41). Catalysed by phosphatidate cytidylyltransferase: INP52_05255.
  L-Glutamate 5-semialdehyde <=> L-Glutamyl 5-phosphate. L-Glutamate 5-semialdehyde + Orthophosphate + NADP+ <=> L-Glutamyl 5-phosphate + NADPH + H+ (R03313, EC 1.2.1.41). Catalysed by glutamate-5-semialdehyde dehydrogenase: INP52_05405.
  N-Acetyl-L-glutamate 5-semialdehyde <=> N-Acetyl-L-glutamate 5-phosphate. N-Acetyl-L-glutamate 5-semialdehyde + Orthophosphate + NADP+ <=> N-Acetyl-L-glutamate 5-phosphate + NADPH + H+ (R03443, EC 1.2.1.38). Catalysed by N-acetyl-gamma-glutamyl-phosphate reductase: INP52_06745.
  sn-Glycerol 3-phosphate <=> Glycerone phosphate. sn-Glycerol 3-phosphate + NAD+ <=> Glycerone phosphate + NADH + H+ (R00842, EC 1.1.1.94). Catalysed by glycerol-3-phosphate dehydrogenase (NAD(P)+): INP52_05140.
  sn-Glycerol 3-phosphate <=> Glycerone phosphate. sn-Glycerol 3-phosphate + NADP+ <=> Glycerone phosphate + NADPH + H+ (R00844, EC 1.1.1.94). Catalysed by glycerol-3-phosphate dehydrogenase (NAD(P)+): INP52_05140.
  sn-Glycerol 3-phosphate <=> 1-Acyl-sn-glycerol 3-phosphate. Acyl phosphate + sn-Glycerol 3-phosphate <=> 1-Acyl-sn-glycerol 3-phosphate + Orthophosphate (R12241, EC 2.3.1.275). Catalysed by acyl phosphate:glycerol-3-phosphate acyltransferase: INP52_05145.
  D-Ribulose 5-phosphate <=> D-Xylulose 5-phosphate (R01529, EC 5.1.3.1). Catalysed by ribulose-phosphate 3-epimerase: rpe (INP52_05135), INP52_08530.
  D-Fructose 6-phosphate <=> D-Fructose 1,6-bisphosphate. ATP + D-Fructose 6-phosphate <=> ADP + D-Fructose 1,6-bisphosphate (R00756, EC 2.7.1.11). Catalysed by ATP-dependent phosphofructokinase / diphosphate-dependent phosphofructokinase: INP52_07000, INP52_08295.
  D-Fructose 1,6-bisphosphate <=> Glycerone phosphate + D-Glyceraldehyde 3-phosphate (R01068, EC 4.1.2.13). Catalysed by fructose-bisphosphate aldolase, class I: INP52_08365; fructose-bisphosphate aldolase, class II: INP52_00960, INP52_03175, INP52_06800, fba (INP52_07690), INP52_07970.
  D-Glyceraldehyde 3-phosphate <=> Glycerone phosphate (R01015, EC 5.3.1.1). Catalysed by triosephosphate isomerase (TIM): INP52_03145, INP52_03580.
  D-Glyceraldehyde 3-phosphate <=> 3-Phospho-D-glyceroyl phosphate. D-Glyceraldehyde 3-phosphate + Orthophosphate + NAD+ <=> 3-Phospho-D-glyceroyl phosphate + NADH + H+ (R01061, EC 1.2.1.12). Catalysed by glyceraldehyde 3-phosphate dehydrogenase (phosphorylating): gap (INP52_03570).
  D-Glyceraldehyde 3-phosphate + D-Fructose 6-phosphate <=> D-Erythrose 4-phosphate + D-Xylulose 5-phosphate. D-Fructose 6-phosphate + D-Glyceraldehyde 3-phosphate <=> D-Erythrose 4-phosphate + D-Xylulose 5-phosphate (R01067, EC 2.2.1.1). Catalysed by transketolase: INP52_00795, INP52_00800.
  D-Glyceraldehyde 3-phosphate + Sedoheptulose 7-phosphate <=> D-Xylulose 5-phosphate + D-Ribose 5-phosphate. Sedoheptulose 7-phosphate + D-Glyceraldehyde 3-phosphate <=> D-Ribose 5-phosphate + D-Xylulose 5-phosphate (R01641, EC 2.2.1.1). Catalysed by transketolase: INP52_00795, INP52_00800.
  D-Ribose 5-phosphate <=> 5-Phospho-alpha-D-ribose 1-diphosphate. ATP + D-Ribose 5-phosphate <=> AMP + 5-Phospho-alpha-D-ribose 1-diphosphate (R01049, EC 2.7.6.1). Catalysed by ribose-phosphate pyrophosphokinase: INP52_01520.
  D-Ribose 5-phosphate <=> D-Ribulose 5-phosphate (R01056, EC 5.3.1.6). Catalysed by ribose 5-phosphate isomerase B: rpiB (INP52_00610).
  D-Glyceraldehyde 3-phosphate + Sedoheptulose 7-phosphate <=> D-Erythrose 4-phosphate + D-Fructose 6-phosphate. Sedoheptulose 7-phosphate + D-Glyceraldehyde 3-phosphate <=> D-Erythrose 4-phosphate + D-Fructose 6-phosphate (R08575, EC 2.2.1.2). Catalysed by transaldolase: INP52_00790.
  D-Fructose 6-phosphate <=> D-Fructose 1,6-bisphosphate. D-Fructose 1,6-bisphosphate + H2O <=> D-Fructose 6-phosphate + Orthophosphate (R00762, EC 3.1.3.11). Catalysed by fructose-1,6-bisphosphatase III: INP52_04355.
  D-Fructose 6-phosphate <=> D-Fructose 1,6-bisphosphate. Diphosphate + D-Fructose 6-phosphate <=> Orthophosphate + D-Fructose 1,6-bisphosphate (R00764, EC 2.7.1.90). Catalysed by ATP-dependent phosphofructokinase / diphosphate-dependent phosphofructokinase: INP52_07000, INP52_08295.
  2,3,4,5-Tetrahydrodipicolinate <=> N-Acetyl-L-2-amino-6-oxopimelate. 2,3,4,5-Tetrahydrodipicolinate + Acetyl-CoA + H2O <=> N-Acetyl-L-2-amino-6-oxopimelate + CoA (R04364, EC 2.3.1.89). Catalysed by tetrahydrodipicolinate N-acetyltransferase: dapD (INP52_03810).
  L-Arginine <=> L-Citrulline. L-Arginine + H2O <=> L-Citrulline + Ammonia (R00552, EC 3.5.3.6). Catalysed by arginine deiminase: INP52_05555, INP52_08380.
  Prephenate <=> 3-(4-Hydroxyphenyl)pyruvate. Prephenate + NAD+ <=> 3-(4-Hydroxyphenyl)pyruvate + CO2 + NADH + H+ (R01728, EC 1.3.1.12). Catalysed by prephenate dehydrogenase: INP52_05495.
  Isocitrate <=> Oxalosuccinate. Isocitrate + NADP+ <=> Oxalosuccinate + NADPH + H+ (R01899, EC 1.1.1.42). Catalysed by isocitrate dehydrogenase: INP52_08255.
  Oxalosuccinate <=> 2-Oxoglutarate. Oxalosuccinate <=> 2-Oxoglutarate + CO2 (R00268, EC 1.1.1.42). Catalysed by isocitrate dehydrogenase: INP52_08255.
  (S)-Malate <=> Fumarate. (S)-Malate <=> Fumarate + H2O (R01082, EC 4.2.1.2). Catalysed by fumarate hydratase, class II: INP52_02675.
  D-Glucose 1-phosphate <=> alpha-D-Glucose 6-phosphate (R00959, EC 5.4.2.2). Catalysed by phosphoglucomutase: INP52_02135.
  alpha-D-Glucose 6-phosphate <=> beta-D-Glucose 6-phosphate (R02739, EC 5.3.1.9). Catalysed by glucose-6-phosphate isomerase: pgi (INP52_09420).
  alpha-D-Glucose 6-phosphate <=> beta-D-Fructose 6-phosphate (R02740, EC 5.3.1.9). Catalysed by glucose-6-phosphate isomerase: pgi.
  alpha-D-Glucose 6-phosphate <=> D-Fructose 6-phosphate (R13199, EC 5.3.1.9). Catalysed by glucose-6-phosphate isomerase: pgi.
  D-Glucose 1-phosphate <=> D-Glucose 6-phosphate (R08639, EC 5.4.2.2). Catalysed by phosphoglucomutase: INP52_02135.
  D-Glucose 6-phosphate <=> D-Glucose. ATP + D-Glucose <=> ADP + D-Glucose 6-phosphate (R00299, EC 2.7.1.2). Catalysed by glucokinase: INP52_01750, INP52_03540.
  D-Glucose 6-phosphate <=> D-Fructose 6-phosphate (R00771, EC 5.3.1.9). Catalysed by glucose-6-phosphate isomerase: pgi.
  Starch <=> D-Glucose 1-phosphate. Starch + Orthophosphate <=> Amylose + D-Glucose 1-phosphate (R02111, EC 2.4.1.1). Catalysed by glycogen phosphorylase: INP52_09325.
  L-Homoserine <=> O-Succinyl-L-homoserine. Succinyl-CoA + L-Homoserine <=> CoA + O-Succinyl-L-homoserine (R01777, EC 2.3.1.46). Catalysed by homoserine O-succinyltransferase/O-acetyltransferase: INP52_00375.
  O-Succinyl-L-homoserine <=> Succinate + L-Cystathionine. O-Succinyl-L-homoserine + L-Cysteine <=> L-Cystathionine + Succinate (R03260, EC 2.5.1.48). Catalysed by cystathionine gamma-synthase: INP52_05810.
  L-Threonine <=> Glycine. L-Threonine <=> Glycine + Acetaldehyde (R00751, EC 4.1.2.48). Catalysed by threonine aldolase: INP52_02535.
  L-Threonine <=> 2-Oxobutanoate. L-Threonine <=> 2-Oxobutanoate + Ammonia (R00996, EC 4.3.1.19). Catalysed by threonine dehydratase: INP52_06090.
  Fe-coproporphyrin III <=> Coproporphyrin III. Fe-coproporphyrin III + 2 H+ <=> Coproporphyrin III + Fe2+ (R11329, EC 4.99.1.9). Catalysed by protoporphyrin/coproporphyrin ferrochelatase: INP52_04925.
  Aminofructose 6-phosphate <=> Iminoerythrose 4-phosphate. Aminofructose 6-phosphate + D-Ribose 5-phosphate <=> Iminoerythrose 4-phosphate + Sedoheptulose 7-phosphate (R06590, EC 2.2.1.1). Catalysed by transketolase: INP52_00795, INP52_00800.
  AMP <=> ADP. ATP + AMP <=> 2 ADP (R00127, EC 2.7.4.3). Catalysed by adenylate kinase: INP52_08650.
  IMP <=> 1-(5'-Phosphoribosyl)-5-formamido-4-imidazolecarboxamide. IMP + H2O <=> 1-(5'-Phosphoribosyl)-5-formamido-4-imidazolecarboxamide (R01127, EC 3.5.4.10). Catalysed by phosphoribosylaminoimidazolecarboxamide formyltransferase / IMP cyclohydrolase: purH (INP52_09490).
  IMP <=> Xanthosine 5'-phosphate. IMP + NAD+ + H2O <=> Xanthosine 5'-phosphate + NADH + H+ (R01130, EC 1.1.1.205). Catalysed by IMP dehydrogenase: INP52_04380.
  Xanthosine 5'-phosphate <=> Xanthine. Xanthosine 5'-phosphate + Diphosphate <=> Xanthine + 5-Phospho-alpha-D-ribose 1-diphosphate (R02142, EC 2.4.2.22, 2.4.2.8). Catalysed by hypoxanthine phosphoribosyltransferase: hpt (INP52_00530); xanthine phosphoribosyltransferase: INP52_04000.
  Xanthosine <=> Xanthine. Xanthosine + Orthophosphate <=> Xanthine + alpha-D-Ribose 1-phosphate (R02297, EC 2.4.2.1). Catalysed by purine-nucleoside phosphorylase: INP52_02500; purine-nucleoside phosphorylase: deoD (INP52_09090).
  L-Asparagine <=> L-Aspartate. L-Asparagine + H2O <=> L-Aspartate + Ammonia (R00485, EC 3.5.1.1). Catalysed by L-asparaginase: INP52_08215.
  (S)-Lactate <=> Pyruvate. (S)-Lactate + NAD+ <=> Pyruvate + NADH + H+ (R00703, EC 1.1.1.27). Catalysed by L-lactate dehydrogenase: INP52_00230.
  Ethanol <=> Acetaldehyde. Ethanol + NAD+ <=> Acetaldehyde + NADH + H+ (R00754, EC 1.1.1.1). Catalysed by acetaldehyde dehydrogenase / alcohol dehydrogenase: adhE (INP52_05785).
  5-Phosphoribosylamine <=> 5-Phospho-alpha-D-ribose 1-diphosphate. 5-Phosphoribosylamine + Diphosphate + L-Glutamate <=> L-Glutamine + 5-Phospho-alpha-D-ribose 1-diphosphate + H2O (R01072, EC 2.4.2.14). Catalysed by amidophosphoribosyltransferase: INP52_00185.
  L-Leucine <=> 4-Methyl-2-oxopentanoate. L-Leucine + 2-Oxoglutarate <=> 4-Methyl-2-oxopentanoate + L-Glutamate (R01090, EC 2.6.1.42). Catalysed by branched-chain amino acid aminotransferase: INP52_02540.
  alpha-D-Glucose <=> beta-D-Glucose (R01602, EC 5.1.3.3). Catalysed by aldose 1-epimerase: INP52_01250.
  beta-D-Glucose <=> beta-D-Glucose 6-phosphate. ATP + beta-D-Glucose <=> ADP + beta-D-Glucose 6-phosphate (R01600, EC 2.7.1.2). Catalysed by glucokinase: INP52_01750, INP52_03540.
  Apo-[acyl-carrier protein] <=> Acyl-carrier protein. CoA + Apo-[acyl-carrier protein] <=> Adenosine 3',5'-bisphosphate + Acyl-carrier protein (R01625, EC 2.7.8.7). Catalysed by holo-[acyl-carrier protein] synthase: acpS (INP52_01445), INP52_07090.
  alpha-D-Glucose <=> alpha-D-Glucose 6-phosphate. ATP + alpha-D-Glucose <=> ADP + alpha-D-Glucose 6-phosphate (R01786, EC 2.7.1.2). Catalysed by glucokinase: INP52_01750, INP52_03540.
  N-Acetylornithine <=> N-Acetyl-L-glutamate 5-semialdehyde. N-Acetylornithine + 2-Oxoglutarate <=> N-Acetyl-L-glutamate 5-semialdehyde + L-Glutamate (R02283, EC 2.6.1.11). Catalysed by acetylornithine/N-succinyldiaminopimelate aminotransferase: INP52_06730.
  Prunasin <=> Mandelonitrile. Prunasin + H2O <=> Mandelonitrile + D-Glucose (R02558, EC 3.2.1.21). Catalysed by beta-glucosidase: INP52_00295, INP52_01630, INP52_01640, INP52_02850.
  (R,R)-Butane-2,3-diol <=> (R)-Acetoin. (R,R)-Butane-2,3-diol + NAD+ <=> (R)-Acetoin + NADH + H+ (R02946, EC 1.1.1.4). Catalysed by (R,R)-butanediol dehydrogenase / meso-butanediol dehydrogenase / diacetyl reductase: INP52_02825.
  Prunasin <=> Amygdalin. Prunasin + D-Glucose <=> Amygdalin + H2O (R02985, EC 3.2.1.21). Catalysed by beta-glucosidase: INP52_00295, INP52_01630, INP52_01640, INP52_02850.
  5-Phosphoribosylamine <=> 5'-Phosphoribosylglycinamide. ATP + 5-Phosphoribosylamine + Glycine <=> ADP + Orthophosphate + 5'-Phosphoribosylglycinamide (R04144, EC 6.3.4.13). Catalysed by phosphoribosylamine---glycine ligase: purD (INP52_00135).
  5'-Phosphoribosylglycinamide <=> 5'-Phosphoribosyl-N-formylglycinamide. 10-Formyltetrahydrofolate + 5'-Phosphoribosylglycinamide <=> Tetrahydrofolate + 5'-Phosphoribosyl-N-formylglycinamide (R04325, EC 2.1.2.2). Catalysed by phosphoribosylglycinamide formyltransferase 1: INP52_00195.
  5'-Phosphoribosyl-N-formylglycinamide <=> 2-(Formamido)-N1-(5'-phosphoribosyl)acetamidine. ATP + 5'-Phosphoribosyl-N-formylglycinamide + L-Glutamine + H2O <=> ADP + Orthophosphate + 2-(Formamido)-N1-(5'-phosphoribosyl)acetamidine + L-Glutamate (R04463, EC 6.3.5.3). Catalysed by phosphoribosylformylglycinamidine synthase: INP52_01585.
  2-(Formamido)-N1-(5'-phosphoribosyl)acetamidine <=> Aminoimidazole ribotide. ATP + 2-(Formamido)-N1-(5'-phosphoribosyl)acetamidine <=> ADP + Orthophosphate + Aminoimidazole ribotide (R04208, EC 6.3.3.1). Catalysed by phosphoribosylformylglycinamidine cyclo-ligase: INP52_00190.
  5-Carboxyamino-1-(5-phospho-D-ribosyl)imidazole <=> 1-(5-Phospho-D-ribosyl)-5-amino-4-imidazolecarboxylate (R07405, EC 5.4.99.18). Catalysed by 5-(carboxyamino)imidazole ribonucleotide mutase: purE (INP52_00175).
  1-(5-Phospho-D-ribosyl)-5-amino-4-imidazolecarboxylate <=> 1-(5'-Phosphoribosyl)-5-amino-4-(N-succinocarboxamide)-imidazole. ATP + 1-(5-Phospho-D-ribosyl)-5-amino-4-imidazolecarboxylate + L-Aspartate <=> ADP + Orthophosphate + 1-(5'-Phosphoribosyl)-5-amino-4-(N-succinocarboxamide)-imidazole (R04591, EC 6.3.2.6). Catalysed by phosphoribosylaminoimidazole-succinocarboxamide synthase: INP52_09690.
  1-(5'-Phosphoribosyl)-5-amino-4-(N-succinocarboxamide)-imidazole <=> 1-(5'-Phosphoribosyl)-5-amino-4-imidazolecarboxamide. 1-(5'-Phosphoribosyl)-5-amino-4-(N-succinocarboxamide)-imidazole <=> Fumarate + 1-(5'-Phosphoribosyl)-5-amino-4-imidazolecarboxamide (R04559, EC 4.3.2.2). Catalysed by adenylosuccinate lyase: INP52_09715.
  1-(5'-Phosphoribosyl)-5-amino-4-imidazolecarboxamide <=> 1-(5'-Phosphoribosyl)-5-formamido-4-imidazolecarboxamide. 10-Formyltetrahydrofolate + 1-(5'-Phosphoribosyl)-5-amino-4-imidazolecarboxamide <=> Tetrahydrofolate + 1-(5'-Phosphoribosyl)-5-formamido-4-imidazolecarboxamide (R04560, EC 2.1.2.3). Catalysed by phosphoribosylaminoimidazolecarboxamide formyltransferase / IMP cyclohydrolase: purH.
  meso-2,3-Butanediol <=> (S)-Acetoin. meso-2,3-Butanediol + NAD+ <=> (S)-Acetoin + NADH + H+ (R10504, EC 1.1.1.-). Catalysed by (R,R)-butanediol dehydrogenase / meso-butanediol dehydrogenase / diacetyl reductase: INP52_02825.
  UDP-glucose <=> D-Glucose 1-phosphate. UTP + D-Glucose 1-phosphate <=> Diphosphate + UDP-glucose (R00289, EC 2.7.7.9). Catalysed by UTP--glucose-1-phosphate uridylyltransferase: INP52_00680.
  Sinigrin-6-phosphate + H2O <=> Allyl isothiocyanate + Sulfate + D-Glucose 6-phosphate (R13792, EC 3.2.1.86). Catalysed by 6-phospho-beta-glucosidase: INP52_02700, INP52_05680.

Other genes on the map
  INP52_05330: pyruvate, phosphate dikinase [K01006; EC 2.7.9.1]
  plsX (INP52_04305): phosphate acyltransferase PlsX [K03621; EC 2.3.1.274]

Name of this pathway: Biosynthesis of secondary metabolites - Thermophilibacter immobilis
KEGG pathway tio01110

Modules complete in this genome
  Valine/isoleucine biosynthesis, pyruvate => valine / 2-oxobutanoate => isoleucine (M00019)
  Cysteine biosynthesis, serine => cysteine (M00021)
  Threonine biosynthesis, aspartate => homoserine => threonine (M00018)
  Leucine biosynthesis, 2-oxoisovalerate => 2-oxoisocaproate (M00432)
  dTDP-L-Rha biosynthesis, Glc-1P => dTDP-L-Rha (M00793)
